Pathway: Riboflavin metabolism - Wolbachia endosymbiont of Onchocerca ochengi
KEGG pathway woo00740
Organism: Wolbachia endosymbiont of Onchocerca ochengi (Prokaryotes > Bacteria > Alphaproteobacteria > Wolbachia)
Genes are placed on KEGG's reference pathway by orthology. The organism may not use every step.
Class: Metabolism > Metabolism of cofactors and vitamins

Reactions
* GTP => 2,5-Diamino-6-(5-phospho-D-ribosylamino)pyrimidin-4(3H)-one. GTP + 4 H2O <=> Formate + 2,5-Diamino-6-(5-phospho-D-ribosylamino)pyrimidin-4(3H)-one + 2 Orthophosphate (R00425, EC 3.5.4.25). Catalysed by GTP cyclohydrolase II: wOo_07280.
* Dimethylallyl phosphate + Reduced FMN => Prenylated FMNH2. Dimethylallyl phosphate + Reduced FMN <=> Prenylated FMNH2 + Orthophosphate (R11225, EC 2.5.1.129). Catalysed by flavin prenyltransferase: wOo_03170.
